Generated by homology with MetaCyc database (JunGeng/Microbiota-D3): Reactions with no subsystem (part 2 of 2)
Organism: Acidaminococcus fermentans DSM 20731
226 reactions and 221 genes.

- ATP + H2O => ADP + H+ + phosphate in the system. lanthionine ABC transporter, encoded by ACFER_RS04090 [WP_012938155.1].
- 23S-rRNA-uracil-1939 + S-Adenosyl-L-methionine => 23S-rRNA 5-methyluridine + S-adenosyl-L-homocysteine + H+ in the system. 23S rRNA m5U1939 methyltransferase (EC 2.1.1.190), encoded by rlmD [WP_012939076.1].
- 16S-rRNA-guanine-527 + S-Adenosyl-L-methionine => 16S-rRNA-N7-methylguanine527 + S-adenosyl-L-homocysteine in the system. 16S rRNA m7G527 methyltransferase (EC 2.1.1.170), encoded by rsmG [WP_012939397.1].
- =>. putative inorganic phosphate export protein, encoded by WP_081443297.1.
- 16S rRNA uracil + S-Adenosyl-L-methionine => 16S rRNA containing N3-methylated uridine + S-adenosyl-L-homocysteine + H+ in the system. 16S rRNA m3U1498 methyltransferase (EC 2.1.1.193), encoded by ACFER_RS03725 [WP_012938092.1].
- 16S-rRNA-cytidine1409 + S-Adenosyl-L-methionine => 16S-rRNA-2-O-methylcytidine1409 + S-adenosyl-L-homocysteine + H+ in the system. 16S rRNA (cytidine1409-2'-O)-methyltransferase (EC 2.1.1.227), encoded by ACFER_RS04470 [WP_012938229.1].
- 23S-rRNA-guanine-2551 + S-Adenosyl-L-methionine => 2-O-methylguanosine2251 in 23S rRNA + S-adenosyl-L-homocysteine + H+ in the system. 23S rRNA 2'-O-ribose G2251 methyltransferase (EC 2.1.1.185), encoded by rlmB [WP_012937647.1].
- <=>. chloride:H+ antiporter;chloride:H+ antiporter ClcA, encoded by ACFER_RS08305 [WP_012938972.1].
- 23S-rRNA-cytosine-1962 + S-Adenosyl-L-methionine => 23S-rRNA-5-methylcytosine1962 + S-adenosyl-L-homocysteine + H+ in the system. 23S rRNA m5C1962 methyltransferase (EC 2.1.1.191), encoded by ACFER_RS06490 [WP_012938621.1].
- 23S-rRNA-cytidine-1920 + S-Adenosyl-L-methionine => 23S-rRNA-2-O-methylcytidine1920 + S-adenosyl-L-homocysteine + H+ in the system. 23S rRNA (cytidine1920-2'-O)-methyltransferase (EC 2.1.1.226), encoded by ACFER_RS04470 [WP_012938229.1].
- 5-formyl-3-hydroxy-2-methylpyridine-4-carboxylate + NADH + H+ => 4-pyridoxate + NAD+ in the system. 5-formyl-3-hydroxy-2-methylpyridine 4-carboxylate reductase, encoded by ACFER_RS11750 [WP_012938163.1].
- <=>. L-tartrate:succinate antiporter, encoded by WP_081443251.1.
- ATP + H2O => ADP + H+ + phosphate in the system. N-acetyl-DL-methionine transport, encoded by ACFER_RS01405 [WP_012937660.1] or ACFER_RS01410 [WP_012937661.1] or ftsE [WP_012938041.1] or ACFER_RS03645 [WP_012938076.1] or ACFER_RS04160 [WP_012938167.1] or ACFER_RS06020 [WP_012938527.1] or ACFER_RS06025 [WP_012938528.1] or ACFER_RS09630 [WP_012939214.1] or ACFER_RS10470 [WP_012939369.1] or WP_106787491.1.
- ATP + H2O => ADP + H+ + phosphate in the system. transport of L-valine (EC 7.4.2.2), encoded by ACFER_RS00085 [WP_012937417.1] or ACFER_RS00090 [WP_012937418.1] or ACFER_RS00100 [WP_012937420.1] or ACFER_RS00095 [WP_071818335.1].
- <=>. transport of adenine, encoded by ACFER_RS03215 [WP_012937997.1].
- ATP + H2O => ADP + H+ + phosphate in the system. maltose ABC transporter (EC 7.5.2.1), encoded by ACFER_RS01125 [WP_012937611.1].
- =>. Fe2+ transporter, encoded by feoB [WP_012938908.1] or WP_041666532.1.
- <=>. norfloxacin:Na+ antiport, encoded by WP_071818369.1.
- ATP + H2O => ADP + H+ + phosphate in the system. L-phenylalanine transport;transport of L-phenylalanine (EC 7.4.2.2), encoded by ACFER_RS00080 [WP_012937416.1] or ACFER_RS00085 [WP_012937417.1] or ACFER_RS00090 [WP_012937418.1] or ACFER_RS00100 [WP_012937420.1] or ACFER_RS00095 [WP_071818335.1].
- <=>. Fe2+:H+ symporter, encoded by ACFER_RS10260 [WP_012939332.1].
- <=>. branched chain amino acid transporter BrnQ, encoded by brnQ [WP_012937596.1].
- glyoxal + NADH-P-OR-NOP + H+ => glycolaldehyde + NAD(P)+ in the system. glyoxal reductase (EC 1.1.1.91), encoded by ACFER_RS02760 [WP_012937917.1] or ACFER_RS02765 [WP_012937918.1].
- =>. Mn2+ exporter, encoded by ACFER_RS00350 [WP_012937461.1].
- ATP + H2O => ADP + H+ + phosphate in the system. transport of L-glutamate (EC 7.4.2.1), encoded by ACFER_RS04085 [WP_012938154.1].
- <=>. 5-ketogluconate transporter, encoded by ACFER_RS02375 [WP_012937841.1].
- =>. ethidium efflux pump, encoded by ACFER_RS01290 [WP_012937642.1] or ACFER_RS01295 [WP_012937643.1].
- ATP + H2O => ADP + H+ + phosphate in the system. L-cystine ABC transporter, encoded by ACFER_RS04090 [WP_012938155.1].
- <=>. transport of L-aspartate;L-aspartate:H+ symporter;aspartate transport, encoded by ACFER_RS05240 [WP_012938370.1] or ACFER_RS08905 [WP_012939085.1] or WP_041666269.1.
- ATP + H2O => ADP + H+ + phosphate in the system. maltotriose ABC transporter (EC 7.5.2.1), encoded by ACFER_RS01125 [WP_012937611.1].
- ATP + H2O => ADP + H+ + phosphate in the system. transport of L-aspartate (EC 7.4.2.1), encoded by ACFER_RS04085 [WP_012938154.1].
- =>. decanoate efflux pump, encoded by ACFER_RS01290 [WP_012937642.1] or ACFER_RS01295 [WP_012937643.1].
- 2-Oxo-carboxylates + NADPH + H+ => (R)-2-Hydroxyacid + NADP+ in the system. (D)-2-hydroxyacid dehydrogenase (NADP+) (EC 1.1.1.272), encoded by ACFER_RS07730 [WP_012938863.1].
- <=>. xanthine:H+ symporter XanQ;xanthine:H+ symporter XanP, encoded by ACFER_RS10690 [WP_012939411.1].
- ATP + H2O => ADP + H+ + phosphate in the system. taurine ABC transporter, encoded by ACFER_RS10475 [WP_012939370.1].
- ATP + H2O => ADP + H+ + phosphate in the system. putrescine/spermidine ABC transporter;transport of putresince, encoded by ACFER_RS01780 [WP_012937732.1] or ACFER_RS01785 [WP_012937733.1] or ACFER_RS01790 [WP_012937734.1] or ACFER_RS01845 [WP_012937744.1] or ACFER_RS01850 [WP_012937745.1] or ACFER_RS04505 [WP_012938236.1] or ACFER_RS05220 [WP_012938367.1] or ACFER_RS08315 [WP_012938974.1] or ACFER_RS10240 [WP_012939328.1] or WP_148213951.1.
- <=>. serine/threonine:Na+ symporter, encoded by sstT [WP_012938617.1].
- <=>. L-glutamate:H+ symporter, encoded by ACFER_RS05240 [WP_012938370.1] or ACFER_RS08905 [WP_012939085.1] or WP_041666269.1.
- <=>. uracil:H+ symporter;uracil:H+ symporter UraA, encoded by uraA [WP_012938053.1].
- ATP + H2O => ADP + H+ + phosphate in the system. vitamin B12 ABC transporter, encoded by ACFER_RS09135 [WP_012939125.1].
- <=>. p-aminobenzoyl glutamate:H+ symporter, encoded by ACFER_RS00160 [WP_012937429.1] or ACFER_RS01830 [WP_012937742.1] or ACFER_RS01840 [WP_012937743.1] or ACFER_RS08380 [WP_012938987.1] or ACFER_RS09525 [WP_012939200.1] or WP_081443298.1.
- ATP + H2O => ADP + H+ + phosphate in the system. Cu+ exporting P-type ATPase, encoded by ACFER_RS08150 [WP_012938941.1] or ACFER_RS10425 [WP_012939360.1].
- ATP + H2O => ADP + H+ + phosphate in the system. methionine transport, encoded by ACFER_RS01405 [WP_012937660.1] or ACFER_RS01410 [WP_012937661.1] or ftsE [WP_012938041.1] or ACFER_RS03645 [WP_012938076.1] or ACFER_RS04160 [WP_012938167.1] or ACFER_RS06020 [WP_012938527.1] or ACFER_RS06025 [WP_012938528.1] or ACFER_RS09630 [WP_012939214.1] or ACFER_RS10470 [WP_012939369.1] or WP_106787491.1.
- ATP + H2O => ADP + H+ + phosphate in the system. cefoperazone ABC exporter (EC 7.6.2.2), encoded by ACFER_RS01450 [WP_012937669.1] or ACFER_RS01455 [WP_012937670.1] or ACFER_RS01460 [WP_012937671.1].
- ATP + H2O => ADP + H+ + phosphate in the system. L-methionine S-oxide transport, encoded by ACFER_RS01405 [WP_012937660.1] or ACFER_RS01410 [WP_012937661.1] or ftsE [WP_012938041.1] or ACFER_RS03645 [WP_012938076.1] or ACFER_RS04160 [WP_012938167.1] or ACFER_RS06020 [WP_012938527.1] or ACFER_RS06025 [WP_012938528.1] or ACFER_RS09630 [WP_012939214.1] or ACFER_RS10470 [WP_012939369.1] or WP_106787491.1.
- <=>. tetraphenylphosphonium:Na+ antiport, encoded by WP_071818369.1.
- ATP + H2O => ADP + H+ + phosphate in the system. D-cystine ABC transporter, encoded by ACFER_RS04090 [WP_012938155.1].
- <=>. L-idonate transporter, encoded by ACFER_RS02375 [WP_012937841.1].
- ATP + H2O => ADP + H+ + phosphate in the system. homocystine ABC transporter, encoded by ACFER_RS04090 [WP_012938155.1].
- <=>. branched chain amino acid transporter BrnQ, encoded by brnQ [WP_012937596.1].
- 2 S-Adenosyl-L-methionine + uroporphyrinogen-III => 2 S-adenosyl-L-homocysteine + precorrin-2 + H+ in the system. uroporphyrinogen-III C-methyltransferase (EC 2.1.1.107), encoded by cobA [WP_012937699.1].
- ATP + H2O => ADP + H+ + phosphate in the system. djenkolate ABC transporter, encoded by ACFER_RS04090 [WP_012938155.1].
- ATP + H2O => ADP + H+ + phosphate in the system. Zn2+-exporting ATPase, encoded by ACFER_RS04585 [WP_012938252.1].
- =>. gentamicin efflux pump, encoded by ACFER_RS01290 [WP_012937642.1].
- =>. flavin mononucleotide (FMN) export, encoded by ACFER_RS09445 [WP_012939184.1].
- ATP + H2O => ADP + H+ + phosphate in the system. maltotetraose ABC transporter (EC 7.5.2.1), encoded by ACFER_RS01125 [WP_012937611.1].
- ATP + H2O => ADP + H+ + phosphate in the system. transport of ferric dicitrate, encoded by ACFER_RS01690 [WP_012937717.1].
- =>. enterobactin efflux pump, encoded by ACFER_RS01290 [WP_012937642.1] or ACFER_RS01295 [WP_012937643.1].
- <=>. K+ transporter Kup;K+ transporter TrkH;K+ transporter TrkG, encoded by ACFER_RS02960 [WP_012937950.1].
- Hpr-pi-phospho-L-histidines + N-Acetylmuramate => N-acetyl-D-muramate 6-phosphate + -His- in the system. N-acetylmuramic acid PTS permease (EC 2.7.1.192), encoded by ACFER_RS00740 [WP_012937537.1] or ACFER_RS02410 [WP_012937848.1].
- Hpr-pi-phospho-L-histidines + alpha,alpha-trehalose => -His- + alpha,alpha-trehalose 6-phosphate in the system. trehalose PTS permease (EC 2.7.1.201), encoded by ACFER_RS02410 [WP_012937848.1].
- (+)-7-epi-jasmonoyl-L-isoleucine + H2O => (+)-7-epi-jasmonate + L-isoleucine in the system. jasmonoyl-L-isoleucine hydrolase (EC 3.5.1.127), encoded by ACFER_RS00170 [WP_012937430.1]. PMID 17291501.
- DNA-With-GO + H2O => 7,8-dihydro-8-oxoguanine + DNA with removed adenine mismatch leaving an AP site in the system. 7,8-dihydro-8-oxoguanine DNA glycosylase (EC 3.2.2.23), encoded by mutM [WP_012937837.1].
- =>. acriflavine efflux pump;acriflavin efflux pump, encoded by ACFER_RS01290 [WP_012937642.1] or ACFER_RS01295 [WP_012937643.1].
- ATP + H2O => ADP + H+ + phosphate in the system. calmodulin-stimulated calcium-ATPase;plastid envelope ATPase;calcium-transporting ATPase;plasma membrane calcium-transporting ATPase;plasma membrane Ca2+-ATPase, encoded by mgtA [WP_012938149.1].
- <=>. proline:Na+ symporter, encoded by putP [WP_012938966.1].
- ATP + H2O => ADP + H+ + phosphate in the system. transport of an aliphatic sulfonate, encoded by ACFER_RS04510 [WP_012938237.1].
- <=>. high-affinity gluconate transporter;D-gluconate transporter;D-gluconate transprter, encoded by ACFER_RS00405 [WP_012937472.1] or ACFER_RS02375 [WP_012937841.1].
- (2R,3S)-3-isopropylmalate + NAD+ => 4-methyl-2-oxopentanoate + CO2 + NADH in the system. beta-isopropylmalate dehydrogenase;3-isopropylmalate dehydrogenase (decarboxylating) (EC 1.1.1.85), encoded by leuB [WP_012937553.1] or ACFER_RS09000 [WP_012939104.1].
- <=>. pyruvate:H+ symporter, encoded by ACFER_RS03230 [WP_041666090.1].
- <=>. deoxycholate:Na+ antiport, encoded by WP_071818369.1.
- ATP + H2O => ADP + H+ + phosphate in the system. diaminopimelate ABC transporter, encoded by ACFER_RS04090 [WP_012938155.1].
- =>. flavin adenine dinucleotide (FAD) export, encoded by ACFER_RS09445 [WP_012939184.1].
- ATP + H2O <=> ADP + H+ + phosphate in the system. V-type Na+-translocating ATPase (EC 7.2.2.1), encoded by ACFER_RS00960 [WP_012937580.1] or ACFER_RS00965 [WP_012937581.1] or ACFER_RS00990 [WP_012937586.1] or ACFER_RS00995 [WP_012937587.1].
- <=>. branched chain amino acid transporter BrnQ, encoded by brnQ [WP_012937596.1].
- ATP + H2O => ADP + H+ + phosphate in the system. transport of L-leucine;L-leucine transport (EC 7.4.2.2), encoded by ACFER_RS00080 [WP_012937416.1] or ACFER_RS00085 [WP_012937417.1] or ACFER_RS00090 [WP_012937418.1] or ACFER_RS00100 [WP_012937420.1] or ACFER_RS00095 [WP_071818335.1].
- ATP + H2O => ADP + H+ + phosphate in the system. transport of L-isoleucine (EC 7.4.2.2), encoded by ACFER_RS00085 [WP_012937417.1] or ACFER_RS00090 [WP_012937418.1] or ACFER_RS00100 [WP_012937420.1] or ACFER_RS00095 [WP_071818335.1].
- Reduced-flavodoxins + Ribonuc-tri-P-reductases-inactive + S-Adenosyl-L-methionine => 5'-deoxyadenosine + FMNH + L-methionine + H+ + Ribonuc-tri-P-reductases-active in the system. ribonucleoside triphosphate reductase activase, encoded by nrdG [WP_012939145.1].
- =>. 2,3-diketo-L-gulonate:Na+ symporter, encoded by ACFER_RS01545 [WP_012937688.1] or ACFER_RS01550 [WP_012937689.1] or WP_012939309.1 or ACFER_RS10310 [WP_012939342.1] or WP_041666754.1.
- ATP + H2O => ADP + H+ + phosphate in the system. methionine transport, encoded by ACFER_RS01405 [WP_012937660.1] or ACFER_RS01410 [WP_012937661.1] or ftsE [WP_012938041.1] or ACFER_RS03645 [WP_012938076.1] or ACFER_RS04160 [WP_012938167.1] or ACFER_RS06020 [WP_012938527.1] or ACFER_RS06025 [WP_012938528.1] or ACFER_RS09630 [WP_012939214.1] or ACFER_RS10470 [WP_012939369.1] or WP_106787491.1.
- <=>. Mn2+:H+ symporter, encoded by ACFER_RS10260 [WP_012939332.1].
- ATP + pyridin-1-ium-3,5-dicarboxylate mononucleotide + -Cys- => AMP + a [LarE]-dehydroalanine + pyridin-1-ium-3-carboxylate-5-thiocarboxylate mononucleotide + diphosphate in the system. pyridinium-3,5-biscarboxylic acid mononucleotide sulfurtransferase (EC 4.4.1.37), encoded by larE [WP_012938362.1].
- ATP + pyridin-1-ium-3-carboxylate-5-thiocarboxylate mononucleotide + -Cys- => AMP + a [LarE]-dehydroalanine + pyridin-1-ium-3,5-bisthiocarboxylate mononucleotide + diphosphate in the system. pyridinium-3-carboxylate-5-thiocarboxylate mononucleotide sulfurtransferase (EC 4.4.1.37), encoded by larE [WP_012938362.1].
- <=>. water channel AqpZ, encoded by ACFER_RS05890 [WP_012938504.1].
- citrate => acetate + oxaloacetate in the system. citrate lyase (EC 4.1.3.6), encoded by citF [WP_012937801.1].
- =>. propionate transporter, encoded by putP [WP_012938966.1].
- ATP + H2O => ADP + H+ + phosphate in the system. transport of L-glutamine (EC 7.4.2.1), encoded by ACFER_RS03395 [WP_012938032.1] or ACFER_RS03400 [WP_012938033.1] or ACFER_RS03405 [WP_012938034.1] or ACFER_RS07420 [WP_012938801.1] or ACFER_RS08670 [WP_012939040.1] or ACFER_RS03410 [WP_041666435.1].
- =>. TatABCE protein export complex, encoded by WP_071818338.1.
- Alkyl-Hydro-Peroxides + NADH + H+ => Alcohols + NAD+ + H2O in the system. alkyl hydroperoxide reductase, encoded by ACFER_RS01015 [WP_012937591.1].
- =>. chenodeoxycholate efflux pump, encoded by ACFER_RS01290 [WP_012937642.1] or ACFER_RS01295 [WP_012937643.1].
- <=>. transport of glutamate, encoded by gltS [WP_012937447.1] or ACFER_RS01170 [WP_012937620.1] or ACFER_RS06155 [WP_012938553.1] or gltS [WP_012938796.1].
- D-Glucosamine phosphate + H2O => GLUM + phosphate in the system. glucosamine 6-phosphate phosphatase, encoded by ACFER_RS09640 [WP_012939216.1].
- alpha-D-mannose 1-phosphate + H2O => MANNOSE + phosphate in the system. mannose 1-phosphate phosphatase, encoded by ACFER_RS09640 [WP_012939216.1].
- D-mannose-6-P + H2O => MANNOSE + phosphate in the system. mannose 6-phosphate phosphatase, encoded by ACFER_RS09640 [WP_012939216.1].
- (1S,2R)-1-C-(indol-3-yl)glycerol 3-phosphate + L-serine => D-glyceraldehyde 3-phosphate + L-tryptophan + H2O in the system. tryptophan synthase (EC 4.2.1.20), encoded by trpB [WP_012937682.1].
- triphosphate + H2O => diphosphate + phosphate in the system. inorganic triphosphatase;triphosphate phosphatase (EC 3.6.1.25), encoded by ACFER_RS09640 [WP_012939216.1].
- ATP + H2O => ADP + H+ + phosphate in the system. transport of lipopolysaccharide, encoded by lptB [WP_012939016.1].
- NADH + H+ + UQ => NAD+ + UQH2 in the system. Na(+)-translocating NADH-quinone reductase (EC 7.2.1.1), encoded by ACFER_RS00590 [WP_012937509.1] or ACFER_RS00595 [WP_012937510.1] or ACFER_RS00605 [WP_012937512.1].
- 7beta-hydroxy-3-oxochol-24-oyl-CoA + NAD+ => 7beta-hydroxy-3-oxochol-4-en-24-oyl-CoA + NADH + H+ in the system. 7beta-dihydroxy-3-oxo-5beta-cholanoyl-CoA 4-oxidoreductase (EC 1.3.1.116), encoded by ACFER_RS04790 [WP_012938287.1].
- a nascent peptidoglycan (meso-DAP containing) => a mature peptidoglycan strand with 1,6-anhydro-MurNAc terminus + a nascent peptidoglycan (meso-DAP containing) with GlcNAc terminus in the system. endolytic murein transglycosylase (EC 4.2.2.n2), encoded by mltG [WP_012938273.1].
- 1-O-phosphonato-D-glucopyranose + H2O => D-Glucose + phosphate in the system. glucose 1-phosphate phosphatase, encoded by ACFER_RS09640 [WP_012939216.1].
- D-Glucose + Hpr-pi-phospho-L-histidines => D-glucose-6-phosphate + -His- in the system. transport and phosphorylation of D-glucopyranose;transport and phosphorylation of D-glucose;D-glucopyranose PTS permease (EC 2.7.1.199), encoded by ACFER_RS02410 [WP_012937848.1].
- NAD+ + L-tartrate <=> 2-hydroxy-3-oxosuccinate + NADH + H+ in the system. tartrate dehydrogenase;L-tartrate dehydrogenase (EC 1.1.1.93), encoded by ACFER_RS09000 [WP_012939104.1].
- 2-phospho-D-glycerate + H2O => (R)-glycerate + phosphate in the system. phosphoglycerate phosphatase (EC 3.1.3.20), encoded by ACFER_RS09640 [WP_012939216.1].
- phosphoenolpyruvate + H2O => pyruvate + phosphate in the system. phosphoenolpyruvate phosphatase (EC 3.1.3.60), encoded by ACFER_RS09640 [WP_012939216.1].
- Nomega-phosphocreatine + H2O => creatine + phosphate in the system. creatine phosphate phosphoamidase (EC 3.9.1.1), encoded by ACFER_RS09640 [WP_012939216.1].
- Peptidylproline (omega=180) <=> Peptidylproline (omega=0) in the system. peptidyl-prolyl cis-trans isomerase;Peptidyl-prolyl cis-trans isomerase B (EC 5.2.1.8), encoded by ACFER_RS01025 [WP_012937593.1] or tig [WP_012937896.1].
- A(H2) + L-selenocysteine => an oxidized electron carrier + L-alanine + 2 H+ + selenide in the system. selenocysteine lyase (EC 4.4.1.16), encoded by ACFER_RS02395 [WP_012937845.1].
- Nucleoside-Triphosphates + H2O => Nucleoside-Monophosphates + diphosphate + H+ in the system. nucleoside triphosphate pyrophosphohydrolase (EC 3.6.1.9), encoded by mazG [WP_012938959.1].
- 3-[(7'-methylsulfanyl)heptyl]malate + NAD+ => CO2 + 10-(methylsulfanyl)-2-oxodecanoate + NADH in the system. methylthioalkylmalate dehydrogenase (EC 1.1.1.85), encoded by leuB [WP_012937553.1].
- 3-[(6'-methylsulfanyl)hexyl]malate + NAD+ => CO2 + 9-(methylsulfanyl)-2-oxononanoate + NADH in the system. methylthioalkylmalate dehydrogenase (EC 1.1.1.85), encoded by leuB [WP_012937553.1].
- 3-[(5'-methylsulfanyl)pentyl]malate + NAD+ => CO2 + 8-(methylsulfanyl)-2-oxooctanoate + NADH in the system. methylthioalkylmalate dehydrogenase (EC 1.1.1.85), encoded by leuB [WP_012937553.1].
- 3-[(4'-methylsulfanyl)butyl]malate + NAD+ => CO2 + 7-(methylsulfanyl)-2-oxoheptanoate + NADH in the system. methylthioalkylmalate dehydrogenase (EC 1.1.1.85), encoded by leuB [WP_012937553.1].
- 3-[(3'-methylsulfanyl)propyl]malate + NAD+ => CO2 + 6-(methylsulfanyl)-2-oxohexanoate + NADH in the system. methylthioalkylmalate dehydrogenase (EC 1.1.1.85), encoded by leuB [WP_012937553.1].
- 2 syringaldazine + oxygen => 2 tetramethoxy azobismethylene quinine + 2 H2O in the system. polyphenol oxidase, encoded by pgeF [WP_012938340.1].
- L-tartrate => oxaloacetate + H2O in the system. L(+)-tartrate dehydratase (EC 4.2.1.32), encoded by ttdB [WP_012938693.1] or ttdA [WP_012938694.1].
- A(H2) + Asp(-) + 2 S-Adenosyl-L-methionine + S-sulfanyl-[sulfur acceptor] => S-adenosyl-L-homocysteine + an oxidized electron carrier + 5'-deoxyadenosine + L-methionine + 2 H+ + 3-(methylsulfanyl)-L-aspartate residue + Unsulfurated-Sulfur-Acceptors in the system. protein methylthiotransferase (EC 2.8.4.4), encoded by rimO [WP_012938376.1].
- L-cysteine + Unsulfurated-Sulfur-Acceptors => L-alanine + S-sulfanyl-[sulfur acceptor] in the system. cysteine desulfurtrase;cysteine desulfurase;L-cysteine desulfurase (EC 2.8.1.7), encoded by ACFER_RS02395 [WP_012937845.1].
- 2-methylthio-N-dimethylallyladenosine37 in tRNA + A(H2) + 2 S-Adenosyl-L-methionine + S-sulfanyl-[sulfur acceptor] => S-adenosyl-L-homocysteine + an oxidized electron carrier + 5'-deoxyadenosine + 2-methylsulfanyl-N6-dimethylallyladenosine37 in tRNA + L-methionine + 2 H+ + Unsulfurated-Sulfur-Acceptors in the system. isopentenyl-adenosine tRNA methylthiolase (EC 2.8.4.3), encoded by mtaB [WP_012938093.1] or miaB [WP_012938561.1].